One subsystem of KBase model GCF_000092045.1, a genome-scale metabolic model of Rhizobium etli CFN 42: 3 reactions and 3 genes.
The model file names no subsystems; reactions are grouped by the subsystem or pathway that their identifiers have in BiGG, VMH, KEGG or MetaCyc, so a group may be only a fragment of its pathway.

- ATP + L-Alanine + UDP-MurNAc => ADP + Phosphate + H+ + UDP-N-acetylmuramoyl-L-alanine in the cytosol. UDP-N-acetylmuramate:L-alanine ligase (ADP-forming) (EC 6.3.2.8), encoded by RHE_RS14555. KEGG R03193.
- ATP + D-Glutamate + UDP-N-acetylmuramoyl-L-alanine => ADP + Phosphate + H+ + UDP-N-acetylmuramoyl-L-alanyl-D-glutamate in the cytosol. UDP-N-acetylmuramoyl-L-alanine:D-glutamate ligase(ADP-forming) (EC 6.3.2.9), encoded by RHE_RS14570. KEGG R02783.
- L-Glutamate <=> D-Glutamate in the cytosol. glutamate racemase (EC 5.1.1.3), encoded by RHE_RS11825. KEGG R00260.

Genes: RHE_RS14555, RHE_RS14570, RHE_RS11825

Subsystem: D-Glutamine and D-glutamate metabolism